Methylglyoxal Metabolism in an organism or community that the file does not name
Subsystem of SRR9206296.asm1 (Gibbons-Lab/2021_microbiome_course_data), a genome-scale metabolic model of an organism or community that the file does not name. It holds 5 reactions and 7 genes.
The model file names no subsystems; reactions are grouped by the subsystem or pathway that their identifiers have in BiGG, VMH, KEGG or MetaCyc, so a group may be only a fragment of its pathway.

1. Hydroxyacylglutathione hydrolase, EC 3.1.2.6
   H2O + (R)-S-Lactoylglutathione -> Reduced glutathione + H+ + D-Lactate  (cytosol)
   Genes: k141_49_239

2. Methylglyoxal synthase, EC 4.2.3.3
   Dihydroxyacetone phosphate -> Methylglyoxal + Phosphate  (cytosol)
   Genes: k141_22_214 (can also be spontaneous)

3. Aldose reductase (methylglyoxal), EC 1.1.1.-
   H+ + Methylglyoxal + Nicotinamide adenine dinucleotide phosphate - reduced -> Acetol cytosol + Nicotinamide adenine dinucleotide phosphate  (cytosol)
   Genes: k141_22_114 or k141_49_117 or k141_49_238 or k141_64_95

4. D-Lactaldehyde:NAD+ 1-oxidoreductase, EC 1.1.1.78, 1.1.1.79
   H+ + Methylglyoxal + Nicotinamide adenine dinucleotide - reduced -> D-Lactaldehyde + Nicotinamide adenine dinucleotide  (cytosol)
   Genes: k141_22_114 or k141_64_95

5. Lacaldehyde reductase (R-propane-1,2-diol forming), EC 1.1.1.77
   H+ + D-Lactaldehyde + Nicotinamide adenine dinucleotide - reduced <-> (R)-Propane-1,2-diol + Nicotinamide adenine dinucleotide  (cytosol)
   Genes: k141_22_114 or k141_64_212 or k141_64_95